Murein Recycling in an organism or community that the file does not name
Subsystem of SRR9206170.asm1 (Gibbons-Lab/2021_microbiome_course_data), a genome-scale metabolic model of an organism or community that the file does not name. It holds 27 reactions and 13 genes.
The model file names no subsystems; reactions are grouped by the subsystem or pathway that their identifiers have in BiGG, VMH, KEGG or MetaCyc, so a group may be only a fragment of its pathway.

reaction | equation | compartment | EC | gene rule | PMID
L-alanyl-gamma-L-glutamate peptidase | L-alanine-L-glutamate + H2O -> L-Alanine + L-Glutamate | cytosol | 3.4.13.18 | k141_264_10 | -
Murein D,D-endopeptidase (murein5px4p) (periplasm) | H2O + Two disacharide linked murein units, pentapeptide crosslinked tetrapeptide (A2pm->D-ala) (middle of chain) -> Two linked disacharide pentapeptide and tetrapeptide murein units (uncrosslinked, middle of chain) | periplasm | - | k141_7_48 | -
Murein D,D-endopeptidase (murein4px4px4p) (periplasm) | H2O + Three disacharide linked murein units (tetrapeptide crosslinked tetrapeptide (A2pm->D-ala) & tetrapeptide corsslinked tetrapeptide (A2pm->D-ala)) (middle of chain) -> Three disacharide linked murein units (tetrapeptide crosslinked tetrapeptide (A2pm->D-ala), one uncrosslinked tetrapaptide) (middle of chain) | periplasm | - | k141_7_48 | -
Murein lytic transglycosylase (murein4px4p4p) (periplasm) | Three disacharide linked murein units (tetrapeptide crosslinked tetrapeptide (A2pm->D-ala), one uncrosslinked tetrapaptide) (middle of chain) -> N-Acetyl-D-glucosamine(anhydrous)N-Acetylmuramyl-tetrapeptide + Two disacharide linked murein units, tetrapeptide corsslinked tetrapeptide (A2pm->D-ala) (middle of chain) | periplasm | - | k141_648_5 | -
N-Acetyl-D-glucosamine(anhydrous)N-Acetylmuramyl-tetrapeptide amidase (periplasm) | N-Acetyl-D-glucosamine(anhydrous)N-Acetylmuramyl-tetrapeptide + H2O -> L-alanine-D-glutamate-meso-2,6-diaminoheptanedioate-D-alanine + N-Acetyl-D-glucosamine(anhydrous)N-Acetylmuramic acid | periplasm | - | k141_274_23 | -
Tetrapeptide (LalaDgluMdapDala) transport via ABC system (periplasm) | L-alanine-D-glutamate-meso-2,6-diaminoheptanedioate-D-alanine [periplasm] + ATP [cytosol] + H2O [cytosol] -> L-alanine-D-glutamate-meso-2,6-diaminoheptanedioate-D-alanine [cytosol] + ADP [cytosol] + H+ [cytosol] + Phosphate [cytosol] | several | - | - | -
Tetrapeptide L,D-carboxypeptidase | L-alanine-D-glutamate-meso-2,6-diaminoheptanedioate-D-alanine + H2O -> L-alanine-D-glutamate-meso-2,6-diaminoheptanedioate + D-Alanine | cytosol | - | k141_68_68 | -
UDP-N-acetylmuramate:L-alanyl-gamma-D-glutamyl-meso-diaminopimelate ligase | L-alanine-D-glutamate-meso-2,6-diaminoheptanedioate + ATP + UDP-N-acetylmuramate -> ADP + H+ + Phosphate + UDP-N-acetylmuramoyl-L-alanyl-D-gamma-glutamyl-meso-2,6-diaminopimelate | cytosol | - | k141_43_28 | -
UDP-N-acetylmuramate:L-alanyl-gamma-D-glutamyl-meso-diaminopimelate-D-alanine ligase | L-alanine-D-glutamate-meso-2,6-diaminoheptanedioate-D-alanine + ATP + UDP-N-acetylmuramate -> ADP + H+ + Phosphate + UDP-N-acetylmuramoyl-L-alanyl-D-gamma-glutamyl-meso-2,6-diaminopimelate-D-alanine | cytosol | - | k141_43_28 | -
UDP-N-acetylmuramoyl-L-alanyl-D-gamma-glutamyl-meso-2,6-diaminopimelate-D-alanine L,D-carboxypeptidase | H2O + UDP-N-acetylmuramoyl-L-alanyl-D-gamma-glutamyl-meso-2,6-diaminopimelate-D-alanine -> D-Alanine + UDP-N-acetylmuramoyl-L-alanyl-D-gamma-glutamyl-meso-2,6-diaminopimelate | cytosol | - | k141_68_68 | -
GlcNAc-anhMurNAc tetrapeptide transport in via proton symport (periplasm) | N-Acetyl-D-glucosamine(anhydrous)N-Acetylmuramyl-tetrapeptide [periplasm] + H+ [periplasm] -> N-Acetyl-D-glucosamine(anhydrous)N-Acetylmuramyl-tetrapeptide [cytosol] + H+ [cytosol] | several | - | - | -
N-Acetyl-D-glucosamine(anhydrous)N-Acetylmuramyl-tetrapeptide L,D-carboxypeptidase | N-Acetyl-D-glucosamine(anhydrous)N-Acetylmuramyl-tetrapeptide + H2O -> D-Alanine + N-Acetyl-D-glucosamine(anhydrous)N-Acetylmuramyl-tripeptide | cytosol | - | k141_68_68 | -
N-Acetyl-D-glucosamine(anhydrous)N-Acetylmuramyl-tripeptide amidase | N-Acetyl-D-glucosamine(anhydrous)N-Acetylmuramyl-tripeptide + H2O -> L-alanine-D-glutamate-meso-2,6-diaminoheptanedioate + N-Acetyl-D-glucosamine(anhydrous)N-Acetylmuramic acid | cytosol | - | - | -
N-Acetyl-D-glucosamine(anhydrous)N-Acetylmuramyl beta -1,4-N-acetylglucosaminidase | N-Acetyl-D-glucosamine(anhydrous)N-Acetylmuramic acid + H2O -> N-Acetyl-D-glucosamine + 1,6-anhydrous-N-Acetylmuramate | cytosol | - | k141_146_31 or k141_23_7 or k141_786_3 | -
N-acetylglucosamine kinase | N-Acetyl-D-glucosamine + ATP -> N-Acetyl-D-glucosamine 6-phosphate + ADP + H+ | cytosol | 2.7.1.59 | k141_130_5 | -
1,6-anhydrous-N-Acetylmuramate kinase | 1,6-anhydrous-N-Acetylmuramate + ATP + H2O -> N-acetylmuramate 6-phosphate + ADP + H+ | cytosol | - | - | -
N-Acetyl-D-glucosamine(anhydrous)N-Acetylmuramyl-tripeptide beta -1,4-N-acetylglucosaminidase | N-Acetyl-D-glucosamine(anhydrous)N-Acetylmuramyl-tripeptide + H2O -> N-Acetyl-D-glucosamine + 1,6-anhydrous-N-Acetylmuramyl-tripeptide | cytosol | - | k141_146_31 or k141_23_7 or k141_786_3 | -
Anhydrous-N-Acetylmuramyl-tripeptide amidase | 1,6-anhydrous-N-Acetylmuramyl-tripeptide + H2O -> L-alanine-D-glutamate-meso-2,6-diaminoheptanedioate + 1,6-anhydrous-N-Acetylmuramate | cytosol | - | - | -
N-Acetyl-D-glucosamine(anhydrous)N-Acetylmuramyl-tetrapeptide beta -1,4-N-acetylglucosaminidase | N-Acetyl-D-glucosamine(anhydrous)N-Acetylmuramyl-tetrapeptide + H2O -> N-Acetyl-D-glucosamine + 1,6-anhydrous-N-Acetylmuramyl-tetrapeptide | cytosol | - | k141_146_31 or k141_23_7 or k141_786_3 | -
Anhydrous-N-Acetylmuramyl-tetrapeptide L,D-carboxypeptidase | 1,6-anhydrous-N-Acetylmuramyl-tetrapeptide + H2O -> D-Alanine + 1,6-anhydrous-N-Acetylmuramyl-tripeptide | cytosol | - | k141_68_68 | -
Murein D,D-endopeptidase (murein4px4p) (periplasm) | H2O + Two disacharide linked murein units, tetrapeptide corsslinked tetrapeptide (A2pm->D-ala) (middle of chain) -> Two linked disacharide tetrapeptide murein units (uncrosslinked, middle of chain) | periplasm | - | k141_7_48 | -
Murein lytic transglycosylase (murein4p4p) (periplasm) | Two linked disacharide tetrapeptide murein units (uncrosslinked, middle of chain) -> 2 N-Acetyl-D-glucosamine(anhydrous)N-Acetylmuramyl-tetrapeptide | periplasm | - | k141_648_5 | -
Murein L,D-endopeptidase (murein5px3p) (periplasm) | H2O + Two disacharide linked murein units, pentapeptide corsslinked tripeptide (A2pm->A2pm) (middle of chain) -> Two linked disacharide pentapeptide and tripeptide murein units (uncrosslinked, middle of chain) | periplasm | - | k141_390_28 or k141_412_32 or k141_448_42 | -
Murein lytic transglycosylase (murein4p3p) (periplasm) | Two linked disacharide tetrapeptide and tripeptide murein units (uncrosslinked, middle of chain) -> N-Acetyl-D-glucosamine(anhydrous)N-Acetylmuramyl-tripeptide + N-Acetyl-D-glucosamine(anhydrous)N-Acetylmuramyl-tetrapeptide | periplasm | - | k141_648_5 | -
N-Acetyl-D-glucosamine(anhydrous)N-Acetylmuramyl-tripeptide amidase (periplasm) | N-Acetyl-D-glucosamine(anhydrous)N-Acetylmuramyl-tripeptide + H2O -> L-alanine-D-glutamate-meso-2,6-diaminoheptanedioate + N-Acetyl-D-glucosamine(anhydrous)N-Acetylmuramic acid | periplasm | - | k141_274_23 | -
GlcNAc-anhMurNAc tripeptide transport in via proton symport (periplasm) | N-Acetyl-D-glucosamine(anhydrous)N-Acetylmuramyl-tripeptide [periplasm] + H+ [periplasm] -> N-Acetyl-D-glucosamine(anhydrous)N-Acetylmuramyl-tripeptide [cytosol] + H+ [cytosol] | several | - | - | -
Murein lytic transglycosylase (murein3p3p) (periplasm) | Two linked disacharide tripeptide murein units (uncrosslinked, middle of chain) -> 2 N-Acetyl-D-glucosamine(anhydrous)N-Acetylmuramyl-tripeptide | periplasm | - | k141_648_5 | -

Genes: k141_68_68, k141_130_5, k141_274_23, k141_146_31, k141_23_7, k141_786_3, k141_264_10, k141_7_48, k141_390_28, k141_412_32, k141_448_42, k141_648_5, k141_43_28